Cell Envelope Biosynthesis in an organism or community that the file does not name
Subsystem of BC01_08 (blhansen/GEM_method_review), a genome-scale metabolic model of an organism or community that the file does not name. It holds 4 reactions and 7 genes.
The model file names no subsystems; reactions are grouped by the subsystem or pathway that their identifiers have in BiGG, VMH, KEGG or MetaCyc, so a group may be only a fragment of its pathway.

- D-fructose 6-phosphate(2-) + L-glutamine → D-glucosamine 6-phosphate + L-glutamate(1-) in the cytoplasm. glutamine-fructose-6-phosphate transaminase (EC 2.6.1.16), encoded by HGNC:4241 or HGNC:4242.
- GDP(3-) + H+ + D-mannose 1-phosphate → GDP-alpha-D-mannose(2-) + phosphate in the cytoplasm. mannose-1-phosphate guanylyltransferase (GDP) (EC 2.7.7.22), encoded by HGNC:22923 or HGNC:22932.
- GDP-alpha-D-mannose(2-) → GDP-4-dehydro-6-deoxy-alpha-D-mannose(2-) + H2O in the cytoplasm. GDP-D-mannose dehydratase (EC 4.2.1.47), encoded by HGNC:4369.
- 2-acetamido-2-deoxy-D-glucopyranose 1-phosphate + H+ + UTP(4-) → diphosphate(3-) + UDP-N-acetyl-alpha-D-glucosamine(2-) in the cytoplasm. UDP-N-acetylglucosamine diphosphorylase (EC 2.7.7.23), encoded by HGNC:12457 or HGNC:28082.